A KEGG organism pathway
Organism: Aliarcobacter butzleri ED-1 (Prokaryotes > Bacteria > Campylobacterota > Aliarcobacter)
Derived from the reference map by orthology, which does not show that the pathway is active here.

Reactions:
  L-Leucine <=> 4-Methyl-2-oxopentanoate. L-Leucine + 2-Oxoglutarate <=> 4-Methyl-2-oxopentanoate + L-Glutamate (R01090, EC 2.6.1.42). Catalysed by branched-chain amino acid aminotransferase: ABED_0110.
  Enzyme N6-(dihydrolipoyl)lysine => Enzyme N6-(lipoyl)lysine. Enzyme N6-(dihydrolipoyl)lysine + NAD+ <=> Enzyme N6-(lipoyl)lysine + NADH + H+ (R07618, EC 1.8.1.4). Catalysed by dihydrolipoyl dehydrogenase: ABED_1375.
  L-Valine <=> 3-Methyl-2-oxobutanoic acid. L-Valine + 2-Oxoglutarate <=> 3-Methyl-2-oxobutanoic acid + L-Glutamate (R01214, EC 2.6.1.42). Catalysed by branched-chain amino acid aminotransferase: ABED_0110.
  L-Isoleucine <=> (S)-3-Methyl-2-oxopentanoic acid. L-Isoleucine + 2-Oxoglutarate <=> (S)-3-Methyl-2-oxopentanoic acid + L-Glutamate (R02199, EC 2.6.1.42). Catalysed by branched-chain amino acid aminotransferase: ABED_0110.

Other genes on the map:
  ABED_1309: 3-hydroxyisobutyrate dehydrogenase

Name of this pathway: Valine, leucine and isoleucine degradation - Aliarcobacter butzleri ED-1
KEGG pathway abt00280
Class: Metabolism > Amino acid metabolism
